1407462.3 (emmamglass/PATHGENN): genome-scale metabolic model of Helicobacter pylori BM012A
File 1407462.3.sbml in the GitHub repository emmamglass/PATHGENN.

The model has 783 reactions, 874 metabolites and 459 genes. Metabolites by compartment: cytosol 821, extracellular 53.
The model file names no subsystems; reactions are grouped by the subsystem or pathway that their identifiers have in BiGG, VMH, KEGG or MetaCyc, so a group may be only a fragment of its pathway.

Subsystems (reactions, genes):
- Reactions with no subsystem: 79, 58
- Purine metabolism: 59, 39
- Exchange and demand reactions: 54, 0
- Transport: 46, 0
- Pyrimidine metabolism: 42, 33
- Fatty acid biosynthesis: 39, 11
- Lipopolysaccharide biosynthesis: 19, 19
- Arginine and proline metabolism: 18, 15
- Cysteine and methionine metabolism: 18, 27
- Ubiquinone and other terpenoid-quinone biosynthesis: 18, 12
- Phenylalanine, tyrosine and tryptophan biosynthesis: 18, 21
- Glycine, serine and threonine metabolism: 17, 16
- Amino sugar and nucleotide sugar metabolism: 16, 12
- Glycolysis / Gluconeogenesis: 16, 21
- Folate biosynthesis: 16, 14
- Glycerophospholipid metabolism: 15, 10
- Pentose phosphate pathway: 14, 14
- Alanine, aspartate and glutamate metabolism: 14, 14
- Porphyrin and chlorophyll metabolism: 13, 14
- Terpenoid backbone biosynthesis: 10, 9
- Thiamine metabolism: 10, 8
- Lysine biosynthesis: 10, 11
- Nicotinate and nicotinamide metabolism: 10, 10
- Pantothenate and CoA biosynthesis: 10, 7
- Glutathione metabolism: 9, 5
- Riboflavin metabolism: 8, 6
- Valine, leucine and isoleucine degradation: 8, 3
- Fructose and mannose metabolism: 7, 7
- Citrate cycle (TCA cycle): 7, 8
- Valine, leucine and isoleucine biosynthesis: 7, 1
- Pyruvate metabolism: 6, 8
- Propanoate metabolism: 6, 12
- Glyoxylate and dicarboxylate metabolism: 6, 11
- Selenocompound metabolism: 6, 13
- Peptidoglycan biosynthesis: 6, 9
- Biotin metabolism: 6, 5
- Phenylalanine metabolism: 6, 6
- Methane metabolism: 5, 5
- Aminobenzoate degradation: 4, 4
- Vitamin B6 metabolism: 4, 4
- Drug metabolism - other enzymes: 4, 4
- Starch and sucrose metabolism: 4, 3
- Nitrogen metabolism: 4, 7
- One carbon pool by folate: 4, 4
- Glycerolipid metabolism: 3, 4
- Sulfur metabolism: 3, 2
- Nitrotoluene degradation: 3, 2
- D-Glutamine and D-glutamate metabolism: 3, 3
- Taurine and hypotaurine metabolism: 3, 6
- Ether lipid metabolism: 3, 2
- Drug metabolism - cytochrome P450: 3, 1
- Monoterpenoid biosynthesis: 3, 1
- Cyanoamino acid metabolism: 2, 2
- molybdenum cofactor biosynthesis: 2, 3
- Aminoacyl-tRNA biosynthesis: 2, 3
- Tryptophan metabolism: 2, 3
- Carbon fixation in photosynthetic organisms: 2, 2
- Streptomycin biosynthesis: 2, 2
- Chloroalkane and chloroalkene degradation: 2, 3
- Naphthalene degradation: 2, 1
- Fatty Acid Degradation: 2, 2
- beta-Alanine metabolism: 2, 3
- Phenylpropanoid biosynthesis: 2, 1
- D-Alanine metabolism: 2, 2
- archaetidylserine and archaetidylethanolamine biosynthesis: 2, 0
- beta-alanine biosynthesis II: 1, 2
- Pentose and glucuronate interconversions: 1, 1
- Biosynthesis of ansamycins: 1, 1
- cyanate degradation: 1, 4
- Synthesis and degradation of ketone bodies: 1, 3
- Metabolism of xenobiotics by cytochrome P450: 1, 1
- Tyrosine metabolism: 1, 1
- Retinol metabolism: 1, 1
- Limonene and pinene degradation: 1, 1
- Benzoate degradation: 1, 1
- Xylene degradation: 1, 1
- S-methyl-5'-thioadenosine degradation III: 1, 1
- enterobacterial common antigen biosynthesis: 1, 1
- Glycosphingolipid biosynthesis - ganglio series: 1, 1
- Fatty acid elongation: 1, 1
- Sphingolipid metabolism: 1, 1
- Steroid hormone biosynthesis: 1, 1
- superpathway of (Kdo)2-lipid A biosynthesis: 1, 1
- Biosynthesis of unsaturated fatty acids: 1, 2
- Styrene degradation: 1, 1
- Kdo transfer to lipid IVA III (Chlamydia): 1, 3
- benzoyl-CoA degradation I (aerobic): 1, 1
- Galactose metabolism: 1, 1
- base-degraded thiamine salvage: 1, 1
- superpathway of seleno-compound metabolism: 1, 1
- Inositol phosphate metabolism: 1, 1
- trehalose degradation I (low osmolarity): 1, 1
- L-methionine biosynthesis IV (archaea): 1, 0
- nitrogen fixation II (flavodoxin): 1, 0
- nitrate reduction I (denitrification): 1, 0
- L-lysine biosynthesis I: 1, 0
- nitrite-dependent anaerobic methane oxidation: 1, 0
- iron reduction and absorption: 1, 0
- oxalate degradation I: 1, 0
- nitrogen fixation I (ferredoxin): 1, 0

Biomass reaction Biomass Reaction: 0.4 Protein biosynthesis + 0.15 RNA transcription + 0.05 DNA replication + 0.05 Lipid + 0.2 Cofactor Pool + 20 H2O + 20 ATP => Biomass + 20 ADP + 20 Phosphate